One subsystem of Brevundimonas-naejangsanensis (paromita98/RECONSTRUCTION-OF-GENOME-SCALE-METABOLIC-MODEL), a genome-scale metabolic model of Brevundimonas naejangsanensis: 18 reactions and 8 genes.

- H2O + L-Cystine ⇌ Pyruvate + NH3 + Thiocysteine in the cytosol. L-Cystine L-Cysteine-lyase (deaminating) (EC 4.4.1.1, 4.2.1.15), encoded by NZ_CP032707_1_117154_118422 or NZ_CP032707_1_2207085_2208209 or NZ_CP032707_1_2831237_2832364 or NZ_CP032707_1_457311_458441 or NZ_CP032707_1_954593_955837. KEGG R02408; MetaNetX MNXR96943.
- Selenocysteine + O-Acetylhomoserine ⇌ H+ + Acetate + Selenocystathionine in the cytosol. O-Acetylhomoserine succinate-lyase (adding cysteine) (EC 2.5.1.48), encoded by NZ_CP032707_1_2207082_2208209 or NZ_CP032707_1_457314_458420.
- O-Acetyl-L-homoserine + L-Cysteine ⇌ H+ + Acetate + Cystathionine in the cytosol. O-Acetyl-L-homoserine succinate-lyase (adding cysteine) (EC 2.5.1.48), encoded by NZ_CP032707_1_2207082_2208209 or NZ_CP032707_1_457314_458420.
- H2O + Cystathionine → Pyruvate + NH3 + Homocysteine in the cytosol. Cystathionine L-homocysteine-lyase (deaminating) (EC 4.4.1.13, 4.4.1.6, 4.4.1.8), encoded by NZ_CP032707_1_2831285_2832376.
- Homocysteine + 5-Methyltetrahydropteroyltri-L-glutamate → L-Methionine + Tetrahydropteroyltri-L-glutamate in the cytosol. 5-Methyltetrahydropteroyltri-L-glutamate:L-homocysteine S-methyltransferase (EC 2.1.1.14), no gene assigned. KEGG R04405; MetaNetX MNXR101555.
- 5-Methyltetrahydropteroyltri-L-glutamate + Selenohomocysteine ⇌ Tetrahydropteroyltri-L-glutamate + Selenomethionine in the cytosol. 5-methyltetrahydropteroyltri-L-glutamate:L-selenohomocysteine Se-methyltransferase (EC 2.1.1.14), no gene assigned.
- H2S + O-Succinyl-L-homoserine ⇌ Succinate + Homocysteine in the cytosol. O4-succinyl-L-homoserine:hydrogen sulfide S-(3-amino-3-carboxypropyl)transferase (EC 2.5.1.48), encoded by NZ_CP032707_1_2207082_2208209 or NZ_CP032707_1_457314_458420. KEGG R01288; MetaNetX MNXR104382.
- H+ + Succinate + Cystathionine ⇌ L-Cysteine + O-Succinyl-L-homoserine in the cytosol. O-Succinyl-L-homoserine succinate-lyase (adding cysteine) (EC 2.5.1.48), encoded by NZ_CP032707_1_2207082_2208209 or NZ_CP032707_1_457314_458420. KEGG R02508; MetaNetX MNXR107552.
- H2O + L-Cysteine → H+ + Pyruvate + NH3 + H2S in the cytosol. L-Cysteine hydrogen-sulfide-lyase (deaminating; pyruvate-forming) (EC 4.4.1.1, 4.2.1.15), encoded by NZ_CP032707_1_117154_118422 or NZ_CP032707_1_2207085_2208209 or NZ_CP032707_1_2831237_2832364 or NZ_CP032707_1_457311_458441 or NZ_CP032707_1_954593_955837. KEGG R00782; MetaNetX MNXR96994.
- L-Cysteine + O-Succinyl-L-homoserine ⇌ H+ + Succinate + (2R)-2-azaniumyl-4-{[(2R)-2-azaniumyl-2-carboxylatoethyl]sulfanyl}butanoate in the cytosol. O-Succinyl-L-homoserine succinate-lyase (adding cysteine) (EC 2.5.1.48), encoded by NZ_CP032707_1_2207082_2208209 or NZ_CP032707_1_457314_458420.
- Selenocysteine + O-Succinylhomoserine ⇌ H+ + Succinate + Selenocystathionine in the cytosol. O4-succinyl-L-homoserine:L-selenocysteine Se-(3-amino-3-carboxypropyl)transferase (EC 2.5.1.48), encoded by NZ_CP032707_1_2207082_2208209 or NZ_CP032707_1_457314_458420.
- H2O + Selenocystathionine → Pyruvate + NH3 + Selenohomocysteine in the cytosol. Selenocystathionine L-homocysteine-lyase (deaminating) (EC 4.4.1.13, 4.4.1.6, 4.4.1.8), encoded by NZ_CP032707_1_2831285_2832376. KEGG R04941; MetaNetX MNXR104316.
- Selenocysteine + O-Phosphorylhomoserine ⇌ Phosphate + H+ + Selenocystathionine in the cytosol. O-phosphorylhomoserine:selenocysteine Se-(3-amino-3-carboxypropyl)transferase (EC 2.5.1.48), encoded by NZ_CP032707_1_2207082_2208209 or NZ_CP032707_1_457314_458420. KEGG R04944; MetaNetX MNXR109239.
- H2O + (2R)-2-azaniumyl-4-{[(2R)-2-azaniumyl-2-carboxylatoethyl]sulfanyl}butanoate → Pyruvate + NH3 + Homocysteine in the cytosol. L-cystathionine L-homocysteine-lyase (deaminating; pyruvate-forming) (EC 4.4.1.13, 4.4.1.6, 4.4.1.8), encoded by NZ_CP032707_1_2831285_2832376.
- MTTL + O-Succinyl-L-homoserine → H+ + L-Methionine + Succinate in the cytosol. O-succinylhomoserine lyase (methanethiol) (EC 2.5.1.48), encoded by NZ_CP032707_1_2207082_2208209 or NZ_CP032707_1_457314_458420.
- H2O + H+ + S-Alkyl-L-cysteine → Pyruvate + NH3 + Alkyl thiol in the cytosol. S-Alkyl-L-cysteine alkylthiol-lyase (deaminating) (EC 4.4.1.13, 4.4.1.6, 4.4.1.8), encoded by NZ_CP032707_1_2831285_2832376. KEGG R02953; MetaNetX MNXR107849.
- H2O + H+ + S-Aryl-L-cysteine → Pyruvate + NH3 + RSH in the cytosol. RS-CH2-CH(NH3+)COO- thiol-lyase (deaminating) (EC 4.4.1.13, 4.4.1.6, 4.4.1.8), encoded by NZ_CP032707_1_2831285_2832376. KEGG R03528; MetaNetX MNXR108231.
- O-Phospho-L-homoserine + Selenocysteine → Phosphate + Selenocystathionine in the cytosol. O-phosphorylhomoserine:selenocysteine Se-(3-amino-3-carboxypropyl)transferase (EC 2.5.1.48), encoded by NZ_CP032707_1_2207082_2208209 or NZ_CP032707_1_457314_458420.

Genes: NZ_CP032707_1_117154_118422, NZ_CP032707_1_2207085_2208209, NZ_CP032707_1_2831237_2832364, NZ_CP032707_1_457311_458441, NZ_CP032707_1_954593_955837, NZ_CP032707_1_2831285_2832376, NZ_CP032707_1_2207082_2208209, NZ_CP032707_1_457314_458420

Subsystem: L-methionine biosynthesis I